Alanine and Aspartate Metabolism in an organism or community that the file does not name
Subsystem of SRR9275450.asm1 (Gibbons-Lab/2021_microbiome_course_data), a genome-scale metabolic model of an organism or community that the file does not name. It holds 7 reactions and 12 genes.
The model file names no subsystems; reactions are grouped by the subsystem or pathway that their identifiers have in BiGG, VMH, KEGG or MetaCyc, so a group may be only a fragment of its pathway.

reaction | equation | compartment | EC | gene rule | PMID
Alanine racemase | L-Alanine <-> D-Alanine | cytosol | 5.1.1.1 | k141_68_155 or k141_69_2 | -
L-alanine transaminase | 2-Oxoglutarate + L-Alanine <-> L-Glutamate + Pyruvate | cytosol | 2.6.1.2 | k141_11_48 or k141_15_84 or k141_34_47 or k141_75_21 | -
Aspartate transaminase | 2-Oxoglutarate + L-Aspartate <-> L-Glutamate + Oxaloacetate | cytosol | 2.6.1.1 | k141_11_48 or k141_25_20 or k141_34_47 or k141_75_21 or k141_76_5 | -
L-asparaginase | L-Asparagine + H2O -> L-Aspartate + Ammonium | cytosol | 3.5.1.1, 3.5.1.38, 3.5.5.4 | k141_53_21 or k141_68_149 | -
Asparagine synthase (glutamine-hydrolysing) | L-Aspartate + ATP + L-Glutamine + H2O -> AMP + L-Asparagine + L-Glutamate + H+ + Diphosphate | cytosol | 6.3.5.4 | k141_53_21 | -
L-aspartate oxidase | L-Aspartate + H2O + O2 -> Hydrogen peroxide + Ammonium + Oxaloacetate | cytosol | 1.4.3.16, 1.4.3.2 | k141_59_11 | -
L-aspartase | L-Aspartate -> Fumarate + Ammonium | cytosol | 4.3.1.1 | k141_69_90 | -

Genes: k141_68_155, k141_69_2, k141_11_48, k141_15_84, k141_34_47, k141_75_21, k141_53_21, k141_68_149, k141_59_11, k141_69_90, k141_25_20, k141_76_5